fatty acid elongation -- saturated in an organism or community that the file does not name
Subsystem of output_orthofinder_from_CFT073 (PaulineGHG/aucomana), a genome-scale metabolic model of an organism or community that the file does not name. It holds 4 reactions and 6 genes.

- a (3R)-3-hydroxyacyl-[acyl-carrier protein] -> H2O + a trans-2-enoyl-[acyl-carrier protein] in the cytosol. 3-hydroxydecanoyl-[acyl-carrier-protein] dehydratase, encoded by (UTI89_C1019) or (UTI89_C0195).
- a trans-2-enoyl-[acyl-carrier protein] + NADH + H+ -> a 2,3,4-saturated fatty acyl-[acp] + NAD+ in the cytosol. Enoyl-[acyl-carrier-protein] reductase (NADH), encoded by UTI89_C1561.
- a 2,3,4-saturated fatty acyl-[acp] + a malonyl-[acp] + H+ -> a 3-oxoacyl-[acp] + CO2 + a soluble [acyl-carrier protein] in the cytosol. 3-oxoacyl-[acyl-carrier-protein] synthase I, encoded by (UTI89_C1216) or (UTI89_C1221) or (UTI89_C2608).
- NADPH + a trans-2-enoyl-[acyl-carrier protein] + H+ -> a 2,3,4-saturated fatty acyl-[acp] + NADP+ in the cytosol. 2,3,4-saturated fatty acyl-[acp] dehydrogenase, encoded by UTI89_C1561.